One subsystem of 2702.93 (emmamglass/Gardnerella_Pangenome), a genome-scale metabolic model of Gardnerella vaginalis: 6 reactions and 1 gene.
The model file names no subsystems; reactions are grouped by the subsystem or pathway that their identifiers have in BiGG, VMH, KEGG or MetaCyc, so a group may be only a fragment of its pathway.
Identifiers like bpsp:AH67_01235 are KEGG genes, often of other species, which seem to stand in for this genome's matching genes.

1. 2-(2'-methylthio)ethylmalate hydroxymutase, EC 5.4.4.-
   2-(2'-Methylthio)ethylmalate <-> 3-(2'-Methylthio)ethylmalate  (cytosol)
   Genes: bpsp:AH67_01235

2. 2-(3'-methylthio)heptylmalate hydroxymutase, EC 5.4.4.-
   2-(7'-Methylthio)heptylmalate <-> 3-(7'-Methylthio)heptylmalate  (cytosol)
   Genes: bpsp:AH67_01235

3. 2-(3'-methylthio)butylmalate hydroxymutase, EC 5.4.4.-
   2-(4'-Methylthio)butylmalate <-> 3-(4'-Methylthio)butylmalate  (cytosol)
   Genes: bpsp:AH67_01235

4. 2-(3'-methylthio)pentylmalate hydroxymutase, EC 5.4.4.-
   2-(5'-Methylthio)pentylmalate <-> 3-(5'-Methylthio)pentylmalate  (cytosol)
   Genes: bpsp:AH67_01235

5. 2-(3'-methylthio)hexylmalate hydroxymutase, EC 5.4.4.-
   2-(6'-Methylthio)hexylmalate <-> 3-(6'-Methylthio)hexylmalate  (cytosol)
   Genes: bpsp:AH67_01235

6. 2-(3'-methylthio)propylmalate hydroxymutase, EC 5.4.4.-
   2-(3'-Methylthio)propylmalate <-> 3-(3'-Methylthio)propylmalate  (cytosol)
   Genes: bpsp:AH67_01235

Subsystem: Glucosinolate biosynthesis